One subsystem of Path2Models BMID000000141567, a genome-scale metabolic model of Burkholderia xenovorans (strain LB400): 2 reactions and 5 genes.
The model assigns no subsystems; reactions are grouped by the KEGG pathway of their KEGG reaction, so a group may be only a fragment of its pathway. Arrows are two-way because the pipeline did not curate directions.

1. Plasmenylethanolamine ethanolamine phosphohydrolase, EC 3.1.4.3
   H(+) + phosphoethanolamine + 1-O-(alk-1-enyl)-2-O-acylglycerol <-> 1-(alk-1-enyl)-2-acyl-sn-glycero-3-phosphoethanolamine + H2O  (intracellular)
   Genes: Bxe_A0663 or Bxe_A1301 or Bxe_A1415 or Bxe_A2871 or Bxe_B0211

2. R07384, EC 2.7.8.1
   H(+) + 1-(alk-1-enyl)-2-acyl-sn-glycero-3-phosphoethanolamine + CMP <-> 1-O-(alk-1-enyl)-2-O-acylglycerol + CDP-ethanolamine(1-)  (intracellular)
   Genes: Bxe_A0663 or Bxe_A1301 or Bxe_A1415 or Bxe_A2871 or Bxe_B0211

Subsystem: Ether lipid metabolism